M_xanthus_model_V4 (BondonMickael/M_xanthus-E_coli-Predation): Propanoate metabolism
Organism: an organism or community that the file does not name
4 reactions and 13 genes.
The model file names no subsystems; reactions are grouped by the subsystem or pathway that their identifiers have in BiGG, VMH, KEGG or MetaCyc, so a group may be only a fragment of its pathway.

- 2-Methylcitrate + CoA + H+ ⇌ H2O + Oxaloacetate + Propionyl-CoA in the cytosol. propanoyl-CoA:oxaloacetate C-propanoyltransferase (thioester-hydrolysing, 1-carboxyethyl-forming) [c] (EC 2.3.3.5, 4.1.3.31), encoded by MXAN_0407.
- Propionyladenylate + CoA → AMP + H+ + Propionyl-CoA in the cytosol. Propionyladenylate:CoA propionyltransferase [c] (EC 6.2.1.17, 6.2.1.1), encoded by MXAN_5856 and MXAN_0949 and MXAN_2570.
- H+ + NADH + Propanal ⇌ Optal + NAD in the cytosol. Propane-1,3-diol:NAD+ 1-oxidoreductase (EC 1.1.1.202, 1.1.1.1), encoded by MXAN_0456 and MXAN_7323 and MXAN_5629 and MXAN_2314 and MXAN_6791 and MXAN_2282 and MXAN_4266 and MXAN_2881.
- Acetoacetyl-CoA + Acetate → Acetoacetate + Acetyl-CoA in the cytosol. Acetoacetyl-CoA:acetate CoA-transferase (EC 2.8.3.8, 2.8.3.-), encoded by MXAN_3790.